2-oxoglutarate decarboxylation to succinyl-CoA in an organism or community that the file does not name
Subsystem of BT (cumbof/muODE), a genome-scale metabolic model of an organism or community that the file does not name. It holds 9 reactions and 5 genes.

reaction | equation | compartment | EC | gene rule | PMID
rxn00154_c0: pyruvate:NAD+ 2-oxidoreductase (CoA-acetylating) | Pyruvate + NAD + CoA → CO2 + NADH + Acetyl-CoA | cytosol | 1.8.1.4 | CP092641_1_1064 or CP092641_1_3020 or CP092641_1_3022 | -
rxn00908_c0: glycine synthase | NAD + Glycine + Tetrahydrofolate → CO2 + NADH + NH3 + 5-10-Methylenetetrahydrofolate | cytosol | 1.4.4.2 | CP092641_1_3873 | -
rxn01241_c0: Dihydrolipoamide:NAD+ oxidoreductase | NAD + Dihydrolipoamide ⇌ H+ + NADH + Lipoamide | cytosol | 1.8.1.4 | CP092641_1_1064 or CP092641_1_3020 or CP092641_1_4277 | -
rxn01418_c0: 2-oxoadipate dehydrogenase complex | H+ + NAD + CoA + 2-Oxoadipate → CO2 + NADH + Glutaryl-CoA | cytosol | 1.8.1.4 | CP092641_1_1064 or CP092641_1_3020 or CP092641_1_3022 or CP092641_1_4277 | -
rxn01873_c0: Glutaryl-CoA:dihydrolipoamide S-succinyltransferase | Dihydrolipoamide + Glutaryl-CoA ⇌ H+ + CoA + S-Glutaryldihydrolipoamide | cytosol | 2.3.1.61 | CP092641_1_3022 | -
rxn06493_c0: dihydrolipoylprotein:NAD+ oxidoreductase | NAD + Dihydrolipolprotein ⇌ H+ + NADH + Lipoylprotein | cytosol | 1.8.1.4 | CP092641_1_1064 or CP092641_1_3020 or CP092641_1_4277 | -
rxn08094_c0: 2-Oxoglutarate dehydrogenase complex | NAD + 2-Oxoglutarate + CoA → CO2 + NADH + Succinyl-CoA | cytosol | 1.8.1.4 | CP092641_1_1064 or CP092641_1_3020 or CP092641_1_3022 or CP092641_1_4277 | -
rxn01872_c0: succinyl-CoA:enzyme N6-(dihydrolipoyl)lysine S-succinyltransferase | Succinyl-CoA + Dihydrolipoamide ⇌ CoA + S-Succinyldihydrolipoamide | cytosol | 2.3.1.61 | CP092641_1_3022 | -
rxn15694_c0: enzyme N6-(dihydrolipoyl)lysine:NAD+ oxidoreductase | NAD + Dihydrolipoamide-E ⇌ H+ + NADH + Enzyme N6-(lipoyl)lysine | cytosol | 1.8.1.4 | CP092641_1_1064 or CP092641_1_3020 or CP092641_1_4277 | -